One subsystem of 126385.6 (emmamglass/ProbioticsAndWomensHealth), a genome-scale metabolic model of Providencia alcalifaciens: 14 reactions and 19 genes.
The model file names no subsystems; reactions are grouped by the subsystem or pathway that their identifiers have in BiGG, VMH, KEGG or MetaCyc, so a group may be only a fragment of its pathway.
Identifiers like bul:BW21_1944 are KEGG genes, often of other species, which seem to stand in for this genome's matching genes.

reaction | equation | compartment | EC | gene rule | PMID
3,4-Dihydroxyphenylglycolaldehyde Reductase | 3,4-Dihydroxymandelaldehyde + NADH + H+ <-> 3,4-Dihydroxyphenylethyleneglycol + NAD | cytosol | 1.1.1.1 | bul:BW21_1944 or rpus:CFBP5875_06590 or efd:EFD32_0104 or lfu:HR49_11570 or pala:CO695_14160 | -
3-Fumarylpyruvate Fumarylhydrolase | 3-Fumarylpyruvate + H2O -> Pyruvate + H+ + Fumarate | cytosol | 3.7.1.-, 3.7.1.20, 3.7.1.5 | gao:A2G06_03065 or gct:GC56T3_2040 | -
rxn01203 | Pyruvate + 4-Oxobutanoate <-> 2,4-Dihydroxyhept-2-enedioate | cytosol | 4.1.2.- | pala:CO695_00780 | -
rxn02883 | H2O + 2-Oxohept-3-enedioate <-> 2,4-Dihydroxyhept-2-enedioate | cytosol | 4.2.1.- | pala:CO695_00775 | -
2,4-dihydroxyhept-2-enedioate hydro-lyase | H2O + 2-Hydroxyhepta-2,4-dienedioate <-> 2,4-Dihydroxyhept-2-enedioate | cytosol | 4.2.1.- | pala:CO695_00775 | -
3,4-Dihydroxy-L-Phenylalanine:Oxygen 4,5-Oxidoreductase (Recyclizing) | L-Dopa + O2 -> 4-(L-Alanin-3-yl)-2-hydroxy-cis,cis-muconate 6-semialdehyde + H+ | cytosol | 1.13.11.-, 1.13.11.29 | mtv:RVBD_0781 or pala:CO695_08045 | -
rxn02885 | 2-Oxohept-3-enedioate <-> 2-Hydroxyhepta-2,4-dienedioate | cytosol | 5.3.2.M1, 5.3.3.- | pala:CO695_00740 or pala:CO695_00745 | -
3-Hydroxyphenylacetate,NADH:oxygen oxidoreductase (3-hydroxylating) | 3-Hydroxyphenylacetate + NADH + O2 + H+ -> Homoprotocatechuate + H2O + NAD | cytosol | 1.14.13.3, 1.14.14.9 | pala:CO695_00800 or pala:CO695_00795 | -
3,4-Dihydroxyphenylacetate:oxygen 2,3-oxidoreductase (decyclizing) | O2 + Homoprotocatechuate -> 5-Carboxymethyl-2-hydroxymuconic semialdehyde + H+ | cytosol | 1.13.11.15 | pala:CO695_00755 | -
5-carboxymethyl-2-hydroxymuconic-semialdehyde:NAD+ oxidoreductase | 5-Carboxymethyl-2-hydroxymuconic semialdehyde + H2O + NAD <-> 5-Carboxymethyl-2-hydroxymuconate + NADH + 2 H+ | cytosol | 1.1.1.312, 1.2.1.45, 1.2.1.60 | pala:CO695_00750 | -
5-Carboxymethyl-2-Hydroxymuconate Delta2,Delta4-2-Oxo,Delta3-Isomerase | 5-Carboxymethyl-2-hydroxymuconate <-> 5-Carboxy-2-oxohept-3-enedioate | cytosol | 5.3.3.10 | pala:CO695_00760 | -
5-Oxopent-3-ene-1,2,5-tricarboxylate carboxy-lyase | 5-Carboxy-2-oxohept-3-enedioate + H+ -> 2-Hydroxyhepta-2,4-dienedioate + CO2 | cytosol | 4.1.1.68 | pala:CO695_00740 or pala:CO695_00745 | -
4-hydroxyphenylacetate,NADH:oxygen oxidoreductase (3-hydroxylating) | 4-Hydroxyphenylacetate + NADH + O2 + H+ -> Homoprotocatechuate + H2O + NAD | cytosol | 1.14.13.3, 1.14.14.9 | pala:CO695_00800 or pala:CO695_00795 | -
Gentisate:oxygen 1,2-oxidoreductase (decyclizing) | Gentisate + O2 -> Maleylpyruvate + H+ | cytosol | 1.13.11.4 | pala:CO695_02390 | -

Genes: pala:CO695_00780, bul:BW21_1944, rpus:CFBP5875_06590, efd:EFD32_0104, lfu:HR49_11570, pala:CO695_14160, gao:A2G06_03065, gct:GC56T3_2040, mtv:RVBD_0781, pala:CO695_08045, pala:CO695_00740, pala:CO695_00745, pala:CO695_00800, pala:CO695_00795, pala:CO695_02390, pala:CO695_00750, pala:CO695_00755, pala:CO695_00775, pala:CO695_00760

Subsystem: Tyrosine metabolism